One subsystem of AGORA2 Clostridium sp Marseille P2538, a genome-scale metabolic model of Clostridium sp Marseille P2538, version 2.01: 16 reactions and 15 genes.

1. Meso-diaminopimelate D-dehydrogenase, EC 1.4.1.16
   meso-2,6-Diaminoheptanedioate + Water + Nicotinamide adenine dinucleotide phosphate <-> proton + L-2-Amino-6-oxopimelate + Nicotinamide adenine dinucleotide phosphate - reduced + Ammonium  (cytosol)
   Genes: BN6689_RS00715

2. dihydrofolate synthase, EC 6.3.2.12
   ATP + Dihydropteroate + L-glutamate -> ADP + 7,8-Dihydrofolate + proton + hydrogenphosphate  (cytosol)
   Genes: BN6689_RS04280 and BN6689_RS04280

3. dihydrofolate reductase, EC 1.5.1.3
   7,8-Dihydrofolate + Nicotinamide adenine dinucleotide phosphate <-> Folate + Nicotinamide adenine dinucleotide phosphate - reduced  (cytosol)
   Genes: BN6689_RS11825

4. Dihydrofolate Reductase, EC 1.5.1.3
   7,8-Dihydrofolate + proton + Nicotinamide adenine dinucleotide phosphate - reduced <-> Nicotinamide adenine dinucleotide phosphate + 5,6,7,8-Tetrahydrofolate  (cytosol)
   Genes: BN6689_RS11825

5. TetrahydrofolateL-glutamate gamma-ligase (ADP-forming), EC 6.3.2.17
   ATP + L-glutamate + 5,6,7,8-Tetrahydrofolate -> ADP + proton + hydrogenphosphate + Tetrahydrofolyl-[Glu](2)  (cytosol)
   Genes: BN6689_RS04280

6. Formate-Tetrahydrofolate Ligase, EC 6.3.2.17
   ATP + Formate + 5,6,7,8-Tetrahydrofolate -> 10-Formyltetrahydrofolate + ADP + hydrogenphosphate  (cytosol)
   Genes: BN6689_RS09195 or BN6689_RS07340

7. Folylpolyglutamate Synthetase (10Fthf), EC 6.3.2.17
   10-Formyltetrahydrofolate + ATP + 4 L-glutamate -> 10-formyltetrahydrofolate-[Glu](5) + ADP + 3 Water + proton + hydrogenphosphate  (cytosol)
   Genes: BN6689_RS04280 and BN6689_RS04280

8. Methenyltetrahydrofolate Cyclohydrolase, EC 3.5.4.9
   Water + 5,10-Methenyltetrahydrofolate <-> 10-Formyltetrahydrofolate + proton  (cytosol)
   Genes: BN6689_RS09200 or BN6689_RS07350

9. rxn03005
   N2-Formyl-N1-(5-phospho-D-ribosyl)glycinamide + 2 proton + 5,6,7,8-Tetrahydrofolate <-> N1-(5-Phospho-D-ribosyl)glycinamide + Water + 5,10-Methenyltetrahydrofolate  (cytosol)
   Genes: BN6689_RS05515

10. aminomethyltransferase
   5-formyltetrahydrofolate(2-) + proton <-> Water + 5,10-Methenyltetrahydrofolate  (cytosol)
   Genes: BN6689_RS12190

11. Formiminotetrahydrofolate Cyclodeaminase (Ec 4.3.1.4), EC 3.2.1.18
   5-Formiminotetrahydrofolate + 2 proton <-> 5,10-Methenyltetrahydrofolate + Ammonium  (cytosol)
   Genes: BN6689_RS07345

12. Methylenetetrahydrofolate Dehydrogenase (NADP), EC 1.5.1.5
   5,10-Methylenetetrahydrofolate + Nicotinamide adenine dinucleotide phosphate <-> 5,10-Methenyltetrahydrofolate + Nicotinamide adenine dinucleotide phosphate - reduced  (cytosol)
   Genes: BN6689_RS09200 or BN6689_RS07350

13. 5-Formethyltetrahydrofolate Cyclo-Ligase, EC 6.3.3.2
   5-formyltetrahydrofolate(2-) + ATP -> ADP + 5,10-Methenyltetrahydrofolate + hydrogenphosphate  (cytosol)
   Genes: BN6689_RS09335

14. methylenetetrahydrofolate reductase NADPH2, EC 1.5.1.20
   5-Methyltetrahydrofolate + Nicotinamide adenine dinucleotide phosphate <-> 2 proton + 5,10-Methylenetetrahydrofolate + Nicotinamide adenine dinucleotide phosphate - reduced  (cytosol)
   Genes: BN6689_RS08700

15. 2-Amino-4-Hydroxy-6- (Erythro-1, 2, 3-Trihydroxypropyl) Dihydropteridine Triphosphate 7, 8-8, 9-Dihydrolase, EC 3.5.4.16
   7,8-dihydroneopterin 3-triphosphate(4-) + Water -> 2,5-Diamino-6-(5-triphosphoryl-3,4-trihydroxy-2-oxopentyl)- amino-4-oxopyrimidine  (cytosol)
   Genes: BN6689_RS07765

16. GTP 7, 8-8, 9-Dihydrolase, EC 3.5.4.16
   2,5-Diaminopyrimidine nucleoside triphosphate -> 2,5-Diamino-6-(5-triphosphoryl-3,4-trihydroxy-2-oxopentyl)- amino-4-oxopyrimidine  (cytosol)
   Genes: BN6689_RS10310 or BN6689_RS06325

Subsystem: Folate metabolism